2-Acyl-sn-glycero-3-phosphoethanolamine (N-C12:0) metabolism (SMP0697766)

Organism: Cronobacter sakazakii
Category: Metabolite Pathway / Metabolic
Propagated by homology from SMP0653513

Description:
The metabolism of 1-Acyl-sn-glycero-3-phosphoethanolamine compounds represents a tightly coordinated sequence of biosynthetic and degradative processes that connect lipid metabolism with central carbon pathways such as glycolysis. The pathway typically begins with the formation of glycerol 3-phosphate, generated through the NADPH-dependent reduction of dihydroxyacetone phosphate (DHAP) by glycerol-3-phosphate dehydrogenase, linking the lipid pathway to glycolytic intermediates. This glycerol 3-phosphate then serves as a foundational scaffold for phospholipid biosynthesis. In the first acylation step, glycerol-3-phosphate acyltransferase transfers an acyl group from a corresponding acyl-CoA (such as lauroyl-, myristoyl-, or palmitoyl-CoA) to the sn-1 position, producing a lysophosphatidic acid (LysoPA) species. A second acyl chain, typically unsaturated, is added at the sn-2 position by 1-acylglycerol-3-phosphate O-acyltransferase, forming a fully acylated phosphatidic acid (PA). This PA is then activated by CDP-diglyceride synthetase using cytidine triphosphate (CTP) to yield CDP-diacylglycerol (CDP-DG), a key intermediate in the biosynthesis of phospholipids. Through the action of phosphatidylserine synthase, L-serine is incorporated to form phosphatidylserine (PS), which is subsequently decarboxylated by phosphatidylserine decarboxylase to produce phosphatidylethanolamine (PE). This PE can then undergo N-acylation of its ethanolamine headgroup, catalyzed by phospholipase A1, which transfers an additional acyl group (often saturated) from an acyl-CoA to form 1-Acyl-sn-glycero-3-phosphoethanolamine (N-acyl-PE). At this point, the N-acyl-PE molecule may function as a membrane-associated signaling or structural lipid. However, it can also be routed back into central metabolism. Glycerophosphoryl diester phosphodiesterase hydrolyzes the compound to yield 1-acyl-sn-glycerol 3-phosphate, ethanolamine, and a proton. The liberated ethanolamine is further catabolized by ethanolamine ammonia-lyase, which converts it into acetaldehyde and ammonia. Acetaldehyde is then oxidized by acetaldehyde dehydrogenase in the presence of NAD⁺ and Coenzyme A to form acetyl-CoA, a core metabolic intermediate that feeds directly into the TCA cycle or glycolysis via the acetyl-CoA.